One subsystem of Generated from BioCyc Pathway/Genome Database (bernardnguyen/RetSynth), a genome-scale metabolic model of an organism or community that the file does not name: 6 reactions and 4 genes.

reaction | equation | compartment | EC | gene rule | PMID
geranylgeranyl-diphosphate:homogentisate geranylgeranyltransferase | geranylgeranyl diphosphate + homogentisate + H+ => diphosphate + 2-methyl-6-geranylgeranyl-1,4-benzoquinol + CO2 | CCO-CYTOSOL | 2.5.1.116 | G-17952 | -
delta-tocotrienol lyase (decyclizing) | 2-methyl-6-geranylgeranyl-1,4-benzoquinol => delta-tocotrienol | CCO-CYTOSOL | 5.5.1.24 | G-2361 | -
S-adenosyl-L-methionine:delta-tocotrienol 5-O-methyltransferase | S-adenosyl-L-methionine + delta-tocotrienol => S-adenosyl-L-homocysteine + beta-tocotrienol + H+ | CCO-CYTOSOL | 2.1.1.95 | G-2362 | -
S-adenosyl-L-methionine:6-geranylgeranyl-2-methylbenzene-1,4-diol C3-methyltransferase | S-adenosyl-L-methionine + 2-methyl-6-geranylgeranyl-1,4-benzoquinol => S-adenosyl-L-homocysteine + 2,3-dimethyl-6-geranylgeranyl-1,4-benzoquinol + H+ | CCO-CYTOSOL | 2.1.1.295 | G-2341 | -
gamma-tocotrienol lyase (decyclizing) | 2,3-dimethyl-6-geranylgeranyl-1,4-benzoquinol => gamma-tocotrienol | CCO-CYTOSOL | 5.5.1.24 | G-2361 | -
S-adenosyl-L-methionine:gamma-tocotrienol 5-O-methyltransferase | S-adenosyl-L-methionine + gamma-tocotrienol => S-adenosyl-L-homocysteine + alpha-tocotrienol + H+ | CCO-CYTOSOL | 2.1.1.95 | G-2362 | -

Subsystem: vitamin E biosynthesis (tocotrienols)